A KEGG organism pathway
Organism: Mycobacteroides abscessus ATCC 19977 (Prokaryotes > Bacteria > Actinomycetota > Mycobacteroides)
The steps and any description are KEGG's general ones. This genome's genes are matched to them by orthology.

## Reaction sequence 1
1. D-Glucose 1-phosphate => dTDP-glucose. dTTP + D-Glucose 1-phosphate <=> Diphosphate + dTDP-glucose (R02328, EC 2.7.7.24). Catalysed by glucose-1-phosphate thymidylyltransferase: MAB_4113.
2. dTDP-glucose => dTDP-4-oxo-6-deoxy-D-glucose. dTDP-glucose <=> dTDP-4-oxo-6-deoxy-D-glucose + H2O (R06513, EC 4.2.1.46). Catalysed by dTDP-glucose 4,6-dehydratase: MAB_3779.
3. dTDP-4-oxo-6-deoxy-D-glucose <=> dTDP-4-dehydro-beta-L-rhamnose (R06514, EC 5.1.3.13). Catalysed by dTDP-4-dehydrorhamnose 3,5-epimerase: MAB_3780.
4. dTDP-4-dehydro-beta-L-rhamnose => dTDP-L-rhamnose. dTDP-L-rhamnose + NADP+ <=> dTDP-4-dehydro-beta-L-rhamnose + NADPH + H+ (R02777, EC 1.1.1.133). Catalysed by dTDP-4-dehydrorhamnose reductase: MAB_3613c.

## Further reactions
  dTDP-6-deoxy-beta-L-talose <=> dTDP-L-rhamnose (R10279, EC 5.1.3.25). Catalysed by dTDP-L-rhamnose 4-epimerase: MAB_4111c.

This pathway is Polyketide sugar unit biosynthesis - Mycobacteroides abscessus ATCC 19977.
KEGG pathway mab00523
Class: Metabolism > Metabolism of terpenoids and polyketides

## Modules complete in this genome
  dTDP-L-Rha biosynthesis, Glc-1P => dTDP-L-Rha (M00793)
